SRR9220391.asm1 (Gibbons-Lab/2021_microbiome_course_data): Terpenoid backbone biosynthesis
Organism: an organism or community that the file does not name
6 reactions and 4 genes.
The model file names no subsystems; reactions are grouped by the subsystem or pathway that their identifiers have in BiGG, VMH, KEGG or MetaCyc, so a group may be only a fragment of its pathway.

- 2-C-methyl-D-erythritol 2,4-cyclodiphosphate + Reduced ferredoxin + H+ <-> Oxidized ferredoxin + 1-hydroxy-2-methyl-2-(E)-butenyl 4-diphosphate + H2O in the cytosol. MECDPDH4E, encoded by k141_100_238.
- 1-hydroxy-2-methyl-2-(E)-butenyl 4-diphosphate + H+ + NADPH -> Dimethylallyl diphosphate + H2O + NADP+ in the cytosol. 1-hydroxy-2-methyl-2-(E)-butenyl 4-diphosphate reductase (dmpp) (EC 1.17.1.2), encoded by k141_51_108. MetaNetX MNXR97525.
- 1-hydroxy-2-methyl-2-(E)-butenyl 4-diphosphate + H+ + NADPH -> H2O + Isopentenyl diphosphate + NADP+ in the cytosol. 1-hydroxy-2-methyl-2-(E)-butenyl 4-diphosphate reductase (ipdp) (EC 1.17.1.2), encoded by k141_51_108. MetaNetX MNXR100810.
- Geranylgeranyl diphosphate + Isopentenyl diphosphate -> All trans Pentaprenyl diphosphate + Diphosphate in the cytosol. Geranylgeranyltranstransferase (EC 2.5.1.81), encoded by k141_169_34 or k141_175_213. Rhea 25694, 25695; KEGG R07475; MetaNetX MNXR100137.
- Isopentenyl diphosphate + All trans Pentaprenyl diphosphate -> All trans Hexaprenyl diphosphate + Diphosphate in the cytosol. Trans pentaprenyltranstransferase (EC 2.5.1.-), encoded by k141_175_213. Rhea 22632, 22633; KEGG R05613; MetaNetX MNXR103150.
- 2-C-methyl-D-erythritol 2,4-cyclodiphosphate + NADPH -> 1-hydroxy-2-methyl-2-(E)-butenyl 4-diphosphate + H2O + NADP+ in the cytosol. 2C-methyl-D-erythritol 2,4 cyclodiphosphate dehydratase, encoded by k141_100_238. MetaNetX MNXR101451.

Genes: k141_51_108, k141_169_34, k141_175_213, k141_100_238